One subsystem of AGORA2 Pseudomonas fluorescens NCIMB 11764, a genome-scale metabolic model of Pseudomonas fluorescens NCIMB 11764, version 2.01: 11 reactions and 20 genes.
Reactions are grouped by the subsystem they have in other AGORA2 strains.

reaction | equation | compartment | EC | gene rule | PMID
2-Oxo-2,5-dihydrofuran-5-acetate delta3-delat2-isomerase | Muconolactone <-> 5-Oxo-4,5-dihydrofuran-2-acetate | cytoplasm | 5.3.3.4 | B723_RS21880 or B723_RS24355 | -
3-oxoadipate enol-lactone hydrolase | 5-Oxo-4,5-dihydrofuran-2-acetate + H2O -> 3-Oxoadipate + H+ | cytoplasm | 3.1.1.24 | B723_RS27675 or B723_RS12095 | -
4-oxalocrotonate tautomerase | 2-Hydroxymuconate <-> 4-Oxalocrotonate | cytoplasm | 5.3.2.6 | B723_RS06575 or B723_RS23215 | -
protocatechuate 3,4-dioxygenase | Protocatechuate + O2 -> 3-Carboxy-cis,cis-muconate + 2 H+ | cytoplasm | 1.13.11.3 | B723_RS12080 or B723_RS12075 | -
2-Carboxy-2,5-dihydro-5-oxofuran-2-acetate lyase (decyclizing) | 2-Carboxy-2,5-dihydro-5-oxofuran-2-acetate <-> 3-Carboxy-cis,cis-muconate + H+ | cytoplasm | 5.5.1.2 | B723_RS12090 | -
benzoate 1,2-dioxygenase | benzoate + H+ + NADH + O2 -> cis-1,2-dihydroxycyclohexa-3,5-diene-1-carboxylate + NAD+ | cytoplasm | 1.14.12.10 | B723_RS24320 or B723_RS15750 or B723_RS18235 or B723_RS24325 or B723_RS15755 | -
1,2-dihydrodihydroxybenzoate dehydrogenase | cis-1,2-dihydroxycyclohexa-3,5-diene-1-carboxylate + NAD+ -> Catechol + CO2 + H+ + NADH | cytoplasm | 1.3.1.25 | B723_RS24310 | -
catechol 1,2-dioxygenase | Catechol + O2 -> cis,cis-Muconate + H+ | cytoplasm | 1.13.11.1 | B723_RS24350 | -
muconate cycloisomerase | cis,cis-Muconate + H+ <-> mucolactone | cytoplasm | 5.5.1.1 | B723_RS24360 | -
Benzoate 1,2-dioxygenase, NADP | benzoate + H+ + NADPH + O2 -> cis-1,2-dihydroxycyclohexa-3,5-diene-1-carboxylate + NADP+ | cytoplasm | 1.14.12.10 | B723_RS18235 or B723_RS24320 or B723_RS15750 or B723_RS15755 or B723_RS24325 | -
4-carboxymuconolactone decarboxylase | 2-Carboxy-2,5-dihydro-5-oxofuran-2-acetate + H+ -> 5-Oxo-4,5-dihydrofuran-2-acetate + CO2 | cytoplasm | 4.1.1.44 | B723_RS09610 or B723_RS25065 or B723_RS12100 | -

Subsystem: Benzoate degradation